One subsystem of MAGs_co_1366 (ParkinsonLab/ChickenGIT_modeling), a genome-scale metabolic model of an organism or community that the file does not name: 6 reactions and 1 gene.

- 3-Hydroxypropanoyl-CoA <=> H2O + Acrylyl-CoA in the cytosol. 3-Hydroxypropionyl-CoA hydro-lyase (EC 4.2.1.17), encoded by MAGs_co_1366_fna43_10146_10916.
- H2O + 3-Hydroxypropanoyl-CoA => 2 H+ + CoA + Hydracrylic acid in the cytosol. rxn02260 (EC 3.1.2.4), encoded by MAGs_co_1366_fna43_10146_10916.
- H2O + 3-Hydroxypropanoyl-CoA => 2 H+ + CoA + Hydracrylic acid in the cytosol. rxn02261 (EC 3.1.2.4), encoded by MAGs_co_1366_fna43_10146_10916.
- H2O + 3-Hydroxyisobutyryl-CoA => 2 H+ + CoA + 3-Hydroxyisobutyrate in the cytosol. 3-Hydroxy-2-methylpropanoyl-CoA hydrolase (EC 3.1.2.4), encoded by MAGs_co_1366_fna43_10146_10916.
- H2O + (S)-3-Hydroxyisobutyryl-CoA => H+ + CoA + 3-Hydroxyisobutyrate in the cytosol. (S)-3-Hydroxyisobutyryl-CoA hydrolase (EC 3.1.2.4), encoded by MAGs_co_1366_fna43_10146_10916.
- H2O + 3-Hydroxyisobutyryl-CoA => 2 H+ + CoA + (2R)-3-hydroxy-2-methylpropanoate in the cytosol. 3-Hydroxy-2-methylpropanoyl-CoA hydrolase (EC 3.1.2.4), encoded by MAGs_co_1366_fna43_10146_10916.

Subsystem: beta-alanine biosynthesis II